EMBL GEMs Flaviflexus massiliensis SIT4: Pentose and glucuronate interconversions
Organism: Flaviflexus massiliensis SIT4
3 reactions and 4 genes.
The model file names no subsystems; reactions are grouped by the subsystem or pathway that their identifiers have in BiGG, VMH, KEGG or MetaCyc, so a group may be only a fragment of its pathway.

- H+ [extracellular space] + Ribitol [extracellular space] -> H+ [cytosol] + Ribitol [cytosol]. Ribitol transport in via proton symporter, no gene assigned.
- NAD+ + Ribitol <-> H+ + NADH + D-Ribulose in the cytosol. Ribitol dehydrogenase (EC 1.1.1.56), encoded by WP_054951934.1.
- ATP + D-Ribulose -> ADP + H+ + D-Ribulose 5-phosphate in the cytosol. RBK Dr (EC 2.7.1.16, 2.7.1.47), encoded by WP_054951727.1 or WP_054952555.1 or WP_054953807.1.

Genes: WP_054951727.1, WP_054952555.1, WP_054953807.1, WP_054951934.1